A KEGG organism pathway
Organism: Burkholderia sp. MS389 (Prokaryotes > Bacteria > Betaproteobacteria > Burkholderia)
Genes are placed on KEGG's reference pathway by orthology. The organism may not use every step.
Only part of this genome's gene assignments is listed here.

Reactions
* Trinitrotoluene => 4-Hydroxylamino-2,6-dinitrotoluene. Trinitrotoluene + 2 NADPH + 2 H+ <=> 4-Hydroxylamino-2,6-dinitrotoluene + 2 NADP+ + H2O (R08014, EC 1.-.-.-). Catalysed by nitroreductase / dihydropteridine reductase: nfsB (GJG85_21895).
* Trinitrotoluene => 4-Hydroxylamino-2,6-dinitrotoluene. Trinitrotoluene + 2 NADH + 2 H+ <=> 4-Hydroxylamino-2,6-dinitrotoluene + 2 NAD+ + H2O (R08017, EC 1.-.-.-). Catalysed by nitroreductase / dihydropteridine reductase: nfsB.
* Trinitrotoluene => 2-Hydroxylamino-4,6-dinitrotoluene. Trinitrotoluene + 2 NADH + 2 H+ <=> 2-Hydroxylamino-4,6-dinitrotoluene + 2 NAD+ + H2O (R08042, EC 1.-.-.-). Catalysed by nitroreductase / dihydropteridine reductase: nfsB.

This pathway is Nitrotoluene degradation - Burkholderia sp. MS389.
KEGG pathway burm00633
Class: Metabolism > Xenobiotics biodegradation and metabolism
